One subsystem of CS_bin_19_pep (JianfengLiu1/Biohydrogen_GEMs_iMeta), a genome-scale metabolic model of an organism or community that the file does not name: 8 reactions and 11 genes.
The model file names no subsystems; reactions are grouped by the subsystem or pathway that their identifiers have in BiGG, VMH, KEGG or MetaCyc, so a group may be only a fragment of its pathway.

1. Acetate kinase, EC 2.7.2.1, 2.7.2.15
   Acetate + ATP ⇌ Acetyl phosphate + ADP  (cytosol)
   Genes: CS_bin_19_GM000395

2. Phosphotransacetylase, EC 2.3.1.8
   Acetyl-CoA + Phosphate ⇌ Acetyl phosphate + CoA  (cytosol)
   Genes: CS_bin_19_GM000396

3. Aldose reductase (acetol)
   Acetol cytosol + H+ + NADPH → (S)-Propane-1,2-diol + NADP+  (cytosol)

4. Sodium transport out via ABC system, EC 3.6.3.15, 3.6.3.7
   ATP [cytosol] + H2O [cytosol] + Sodium [cytosol] → ADP [cytosol] + H+ [cytosol] + Sodium [extracellular space] + Phosphate [cytosol]
   Genes: CS_bin_19_GM000685 or (CS_bin_19_GM000485 and CS_bin_19_GM000486)

5. Oxaloacetate decarboxylase, EC 1.1.1.38, 1.1.1.40, 4.1.1.3
   H+ + Oxaloacetate → CO2 + Pyruvate  (cytosol)
   Genes: CS_bin_19_GM000115 or (CS_bin_19_GM000260 and CS_bin_19_GM000489)

6. Pyruvate formate lyase, EC 2.3.1.54
   CoA + Pyruvate → Acetyl-CoA + Formate  (cytosol)
   Genes: CS_bin_19_GM000127 or CS_bin_19_GM000128

7. Oxaloacetate decarboxylase sodium pump
   H+ [cytosol] + 2 Sodium [cytosol] + Oxaloacetate [cytosol] → CO2 [cytosol] + 2 Sodium [periplasm] + Pyruvate [cytosol]
   Genes: CS_bin_19_GM000115

8. PANO
   H2O + Methylglyoxal + NAD+ → 2 H+ + NADH + Pyruvate  (cytosol)
   Genes: CS_bin_19_GM000448

Genes: CS_bin_19_GM000395, CS_bin_19_GM000685, CS_bin_19_GM000485, CS_bin_19_GM000486, CS_bin_19_GM000115, CS_bin_19_GM000260, CS_bin_19_GM000489, CS_bin_19_GM000448, CS_bin_19_GM000127, CS_bin_19_GM000128, CS_bin_19_GM000396

Subsystem: Pyruvate metabolism